Folate metabolism in Acinetobacter baumannii MDR TJ
Subsystem of AGORA2 Acinetobacter baumannii MDR TJ, a genome-scale metabolic model of Acinetobacter baumannii MDR TJ, version 2.01. It holds 25 reactions and 22 genes.

1. 4-amino-4-deoxychorismate synthase, EC 2.6.1.85
   chorismate + L-glutamine => 4-amino-4-deoxychorismate + L-glutamate  (cytosol)
   Genes: 889738.3.1382_21.peg or 889738.3.3329_22.peg

2. 4-aminobenzoate synthase, EC 4.1.3.38
   4-amino-4-deoxychorismate => 4-Aminobenzoate + H+ + Pyruvate  (cytosol)
   Genes: 889738.3.1134.peg

3. dihydropteroate synthase, EC 2.5.1.15
   2-Amino-4-hydroxy-6-hydroxymethyl-7,8-dihydropteridine + 4-Aminobenzoate => Dihydropteroate + H2O  (cytosol)
   Genes: ABTJ_RS03890

4. dihydrofolate synthase, EC 6.3.2.12
   ATP + Dihydropteroate + L-glutamate => ADP + 7,8-Dihydrofolate + H+ + phosphate  (cytosol)
   Genes: 889738.3.815_11_19.peg

5. dihydrofolate reductase, EC 1.5.1.3
   7,8-Dihydrofolate + NADP+ <=> Folate + NADPH  (cytosol)
   Genes: ABTJ_RS16390

6. Dihydrofolate Reductase, EC 1.5.1.3
   7,8-Dihydrofolate + H+ + NADPH <=> NADP+ + 5,6,7,8-Tetrahydrofolate  (cytosol)
   Genes: 889738.3.1989_12.peg or 889738.3.3497_12.peg

7. TetrahydrofolateL-glutamate gamma-ligase (ADP-forming), EC 6.3.2.17
   ATP + L-glutamate + 5,6,7,8-Tetrahydrofolate => ADP + H+ + phosphate + Tetrahydrofolyl-[Glu](2)  (cytosol)
   Genes: 889738.3.815_11_19.peg

8. Glutamate formiminotransferase (EC 2.1.2.5) @ Glutamate formyltransferase
   5-Formiminotetrahydrofolate + L-glutamate <=> N-Formimidoyl-L-glutamate + H+ + 5,6,7,8-Tetrahydrofolate  (cytosol)

9. dihydropteroate synthase, EC 2.5.1.15
   2-Amino-4-hydroxy-6-hydroxymethyl-7,8-dihydropteridine diphosphate + 4-Aminobenzoate => Dihydropteroate + Diphosphate  (cytosol)
   Genes: 889738.3.1013.peg

10. Folylpolyglutamate Synthetase (10Fthf), EC 6.3.2.17
   10-Formyltetrahydrofolate + ATP + 4 L-glutamate => 10-formyltetrahydrofolate-[Glu](5) + ADP + 3 H2O + H+ + phosphate  (cytosol)
   Genes: ABTJ_RS02905 and ABTJ_RS02905

11. alkaline phosphatase (Dihydroneopterin), EC 3.1.3.1
   7,8-dihydroneopterin 3-triphosphate(4-) + 3 H2O => Dihydroneopterin + 2 H+ + 3 phosphate  (cytosol)
   Genes: ABTJ_RS16355

12. dihydroneopterin aldolase, EC 4.1.2.25
   Dihydroneopterin => 2-Amino-4-hydroxy-6-hydroxymethyl-7,8-dihydropteridine + glycolaldehyde  (cytosol)
   Genes: 889738.3.1610_7.peg

13. 2-amino-4-hydroxy-6-hydroxymethyldihydropteridine diphosphokinase, EC 2.7.6.3
   2-Amino-4-hydroxy-6-hydroxymethyl-7,8-dihydropteridine + ATP => 2-Amino-4-hydroxy-6-hydroxymethyl-7,8-dihydropteridine diphosphate + AMP + H+  (cytosol)
   Genes: 889738.3.1611.peg or 889738.3.3376.peg

14. Meso-diaminopimelate D-dehydrogenase, EC 1.4.1.16
   meso-2,6-Diaminoheptanedioate + H2O + NADP+ <=> H+ + L-2-Amino-6-oxopimelate + NADPH + Ammonium  (cytosol)
   Genes: 889738.3.1063.peg or 889738.3.113.peg

15. Dihydroneopterin triphosphate pyrophosphatase, EC 3.6.1.-
   7,8-dihydroneopterin 3-triphosphate(4-) + H2O => Dihydroneopterin monophosphate + H+ + Diphosphate  (cytosol)

16. Dihydroneopterin monophosphate dephosphorylase, EC 3.6.1.-
   Dihydroneopterin monophosphate + H2O => Dihydroneopterin + phosphate  (cytosol)

17. 5-Formethyltetrahydrofolate Cyclo-Ligase, EC 6.3.3.2
   5-formyltetrahydrofolate(2-) + ATP => ADP + 5,10-Methenyltetrahydrofolate + phosphate  (cytosol)
   Genes: ABTJ_RS13705

18. Methenyltetrahydrofolate Cyclohydrolase, EC 3.5.4.9
   H2O + 5,10-Methenyltetrahydrofolate <=> 10-Formyltetrahydrofolate + H+  (cytosol)
   Genes: ABTJ_RS03925 and ABTJ_RS03925

19. formyltetrahydrofolate deformylase, EC 3.5.1.10
   10-Formyltetrahydrofolate + H2O => Formate + H+ + 5,6,7,8-Tetrahydrofolate  (cytosol)
   Genes: ABTJ_RS16420

20. Methylenetetrahydrofolate Dehydrogenase (NADP), EC 1.5.1.5
   5,10-Methylenetetrahydrofolate + NADP+ <=> 5,10-Methenyltetrahydrofolate + NADPH  (cytosol)
   Genes: ABTJ_RS03925 and ABTJ_RS03925

21. methylenetetrahydrofolate reductase NADPH2, EC 1.5.1.20
   5-Methyltetrahydrofolate + NADP+ <=> 2 H+ + 5,10-Methylenetetrahydrofolate + NADPH  (cytosol)
   Genes: ABTJ_RS05795 or ABTJ_RS09060

22. GTP 7, 8-8, 9-Dihydrolase, EC 3.5.4.16
   GTP + H2O => Formamidopyrimidine nucleoside triphosphate  (cytosol)
   Genes: ABTJ_RS05655

23. Formamidopyrimidine Nucleoside Triphosphate 7, 8-8, 9-Dihydrolase, EC 3.5.4.16
   Formamidopyrimidine nucleoside triphosphate + H2O => 2,5-Diaminopyrimidine nucleoside triphosphate + Formate + H+  (cytosol)
   Genes: ABTJ_RS05655

24. GTP 7, 8-8, 9-Dihydrolase, EC 3.5.4.16
   2,5-Diaminopyrimidine nucleoside triphosphate => 2,5-Diamino-6-(5-triphosphoryl-3,4-trihydroxy-2-oxopentyl)- amino-4-oxopyrimidine  (cytosol)
   Genes: ABTJ_RS05655

25. 2-Amino-4-Hydroxy-6- (Erythro-1, 2, 3-Trihydroxypropyl) Dihydropteridine Triphosphate 7, 8-8, 9-Dihydrolase, EC 3.5.4.16
   7,8-dihydroneopterin 3-triphosphate(4-) + H2O => 2,5-Diamino-6-(5-triphosphoryl-3,4-trihydroxy-2-oxopentyl)- amino-4-oxopyrimidine  (cytosol)
   Genes: ABTJ_RS05655